A_muciniphila_BAA835 (cumbof/muODE): threo-tetrahydrobiopterin biosynthesis
Organism: an organism or community that the file does not name
5 reactions and 1 gene.

- H2O + GTP -> 2 H+ + Formate + 7,8-Dihydroneopterin 3'-triphosphate in the cytosol. GTP 7,8-8,9-dihydrolase (EC 3.5.4.16), encoded by NC_010655_1_95.
- H2O + Formamidopyrimidine nucleoside triphosphate <-> H+ + Formate + 2,5-Diaminopyrimidine nucleoside triphosphate in the cytosol. formamidopyrimidine nucleoside triphosphate amidohydrolase (EC 3.5.4.16), encoded by NC_010655_1_95.
- 2,5-Diaminopyrimidine nucleoside triphosphate <-> 2,5-Diamino-6-(5'-triphosphoryl-3',4'-trihydroxy-2'-oxopentyl)- amino-4-oxopyrimidine in the cytosol. 2,5-Diaminopyrimidine nucleoside triphosphate mutase (EC 3.5.4.16), encoded by NC_010655_1_95.
- 2,5-Diamino-6-(5'-triphosphoryl-3',4'-trihydroxy-2'-oxopentyl)- amino-4-oxopyrimidine -> H2O + 7,8-Dihydroneopterin 3'-triphosphate in the cytosol. 2-Amino-4-hydroxy-6-(erythro-1,2,3-trihydroxypropyl) dihydropteridine triphosphate hydrolase (EC 3.5.4.16), encoded by NC_010655_1_95.
- H2O + GTP -> H+ + Formamidopyrimidine nucleoside triphosphate in the cytosol. GTP 8,9-hydrolase (EC 3.5.4.16), encoded by NC_010655_1_95.